Polyketide sugar unit biosynthesis in Shewanella baltica (strain OS195)
Subsystem of Path2Models BMID000000140856, a genome-scale metabolic model of Shewanella baltica (strain OS195). It holds 4 reactions and 14 genes.
The model assigns no subsystems; reactions are grouped by the KEGG pathway of their KEGG reaction, so a group may be only a fragment of its pathway. Arrows are two-way because the pipeline did not curate directions.

- H(+) + dTDP-4-dehydro-6-deoxy-L-mannose(2-) + NADPH <=> NADP(+) + dTDP-6-deoxy-beta-L-mannose in the intracellular. dTDP-6-deoxy-L-talose:NADP+ 4-oxidoreductase (EC 1.1.1.133, 1.1.1.134), encoded by Sbal195_0452 or Sbal195_1504 or MetaCyc_GH6B_477_MONOMER or MetaCyc_GH6B_1544_MONOMER. KEGG R02776, R02777.
- dTDP-4-dehydro-6-deoxy-L-mannose(2-) <=> dTDP-4-dehydro-6-deoxy-alpha-D-glucose in the intracellular. dTDP-4-dehydro-6-deoxy-D-glucose 3,5-epimerase (EC 5.1.3.13), encoded by Sbal195_3011 or MetaCyc_GH6B_3111_MONOMER. KEGG R06514.
- H2O + dTDP-4-dehydro-6-deoxy-alpha-D-glucose <=> dTDP-alpha-D-glucose in the intracellular. dTDPglucose 4,6-hydro-lyase (EC 4.2.1.46), encoded by Sbal195_3017 or Sbal195_3030 or MetaCyc_GH6B_3117_MONOMER or MetaCyc_GH6B_3130_MONOMER. KEGG R06513.
- H(+) + diphosphate(3-) + dTDP-alpha-D-glucose <=> H(+) + dTTP(3-) + alpha-D-glucose 1-phosphate(2-) in the intracellular. dTTP:alpha-D-glucose-1-phosphate thymidylyltransferase (EC 2.7.7.24, 2.7.7.33), encoded by Sbal195_3012 or Sbal195_3029 or MetaCyc_GH6B_3112_MONOMER or MetaCyc_GH6B_3129_MONOMER. KEGG R02328.

Genes: Sbal195_0452, Sbal195_1504, MetaCyc_GH6B_477_MONOMER, MetaCyc_GH6B_1544_MONOMER, Sbal195_3011, MetaCyc_GH6B_3111_MONOMER, Sbal195_3017, Sbal195_3030, MetaCyc_GH6B_3117_MONOMER, MetaCyc_GH6B_3130_MONOMER, Sbal195_3012, Sbal195_3029, MetaCyc_GH6B_3112_MONOMER, MetaCyc_GH6B_3129_MONOMER